A KEGG organism pathway
Organism: Escherichia coli LF82 (Prokaryotes > Bacteria > Enterobacteria > Escherichia)
Derived from the reference map by orthology, which does not show that the pathway is active here.

## Reactions
* L-Tryptophan => Indole. L-Tryptophan + H2O <=> Indole + Pyruvate + Ammonia (R00673, EC 4.1.99.1). Catalysed by tryptophanase: tnaA (LF82_2274).
* 3-Hydroxyanthranilate => Cinnavalininate. 2 3-Hydroxyanthranilate + 4 Oxygen <=> Cinnavalininate + 2 Superoxide + 2 Hydrogen peroxide + 2 H+ (R02670, EC 1.11.1.21, 1.11.1.6). Catalysed by catalase: katE (LF82_1136); catalase-peroxidase: katG (LF82_1137).
* 2-Oxoadipate => Glutaryl-CoA. 2-Oxoadipate + CoA + NAD+ <=> Glutaryl-CoA + CO2 + NADH + H+ (R01933, EC 1.2.1.-). Catalysed by dihydrolipoyl dehydrogenase: LF82_642, lpd (LF82_1218); 2-oxoglutarate dehydrogenase E2 component (dihydrolipoamide succinyltransferase): LF82_641, sucB (LF82_2196).
* Crotonoyl-CoA => (S)-3-Hydroxybutanoyl-CoA. (S)-3-Hydroxybutanoyl-CoA <=> Crotonoyl-CoA + H2O (R03026, EC 4.2.1.17). Catalysed by 3-hydroxyacyl-CoA dehydrogenase / enoyl-CoA hydratase / 3-hydroxybutyryl-CoA epimerase: fadJ (LF82_0619); 3-hydroxyacyl-CoA dehydrogenase / enoyl-CoA hydratase / 3-hydroxybutyryl-CoA epimerase / enoyl-CoA isomerase: fadB (LF82_0614).
* (S)-3-Hydroxybutanoyl-CoA => Acetoacetyl-CoA. (S)-3-Hydroxybutanoyl-CoA + NAD+ <=> Acetoacetyl-CoA + NADH + H+ (R01975, EC 1.1.1.35). Catalysed by 3-hydroxyacyl-CoA dehydrogenase / enoyl-CoA hydratase / 3-hydroxybutyryl-CoA epimerase: fadJ; 3-hydroxyacyl-CoA dehydrogenase / enoyl-CoA hydratase / 3-hydroxybutyryl-CoA epimerase / enoyl-CoA isomerase: fadB.
* Acetoacetyl-CoA => Acetyl-CoA. 2 Acetyl-CoA <=> CoA + Acetoacetyl-CoA (R00238, EC 2.3.1.9). Catalysed by acetyl-CoA C-acetyltransferase: yqeF (LF82_3647), atoB (LF82_0186).

This pathway is Tryptophan metabolism - Escherichia coli LF82.
KEGG pathway elf00380
Class: Metabolism > Amino acid metabolism
